One subsystem of EMBL GEMs Dehalobacterium formicoaceticum DMC, a genome-scale metabolic model of Dehalobacterium formicoaceticum DMC: 17 reactions and 14 genes.
The model file names no subsystems; reactions are grouped by the subsystem or pathway that their identifiers have in BiGG, VMH, KEGG or MetaCyc, so a group may be only a fragment of its pathway.

1. 3-hydroxyisobutyryl-CoA hydrolase, EC 3.1.2.4
   H2O + (S)-3-Hydroxyisobutyryl-CoA -> CoA + H+ + 3-Hydroxy-2-methylpropanoate  (cytosol)

2. 3-hydroxyisobutyrate dehydrogenase, EC 1.1.1.35
   NAD+ + 3-Hydroxy-2-methylpropanoate -> H+ + NADH + (S)-Methylmalonate semialdehyde  (cytosol)

3. 2-aceto-2-hydroxybutanoate synthase, EC 2.2.1.6
   2-Oxobutanoate + H+ + Pyruvate -> (S)-2-Aceto-2-hydroxybutanoate + CO2  (cytosol)
   Genes: (WP_089608711.1 and WP_089609137.1) or (WP_089609137.1 and WP_089609138.1) or (WP_089609137.1 and WP_089609845.1)

4. Ketol-acid reductoisomerase (2-Acetolactate), EC 1.1.1.86
   (S)-2-Aceto-2-hydroxybutanoate + H+ + NADPH <-> (R)-2,3-Dihydroxy-3-methylpentanoate + NADP+  (cytosol)
   Genes: WP_089609198.1

5. Dihydroxy-acid dehydratase (2,3-dihydroxy-3-methylpentanoate), EC 4.2.1.9
   (R)-2,3-Dihydroxy-3-methylpentanoate -> (S)-3-Methyl-2-oxopentanoate + H2O  (cytosol)
   Genes: WP_089609844.1

6. Isoleucine transaminase, EC 2.6.1.42
   2-Oxoglutarate + L-Isoleucine <-> (S)-3-Methyl-2-oxopentanoate + L-Glutamate  (cytosol)
   Genes: WP_089611601.1

7. Leucine transaminase, EC 2.6.1.67
   2-Oxoglutarate + L-Leucine <-> 4-Methyl-2-oxopentanoate + L-Glutamate  (cytosol)
   Genes: WP_089611601.1

8. Valine transaminase, EC 2.6.1.6
   2-Oxoglutarate + L-Valine <-> 3-Methyl-2-oxobutanoate + L-Glutamate  (cytosol)
   Genes: WP_089611601.1

9. 2-isopropylmalate synthase, EC 2.3.3.13
   3-Methyl-2-oxobutanoate + Acetyl-CoA + H2O -> 3-Carboxy-3-hydroxy-4-methylpentanoate + CoA + H+  (cytosol)
   Genes: WP_089609847.1 or WP_089609851.1

10. 2-isopropylmalate hydratase, EC 4.2.1.33
   2-Isopropylmaleate + H2O <-> 3-Carboxy-3-hydroxy-4-methylpentanoate  (cytosol)
   Genes: WP_089609848.1 and WP_089609849.1

11. Acetolactate synthase, EC 2.2.1.6
   H+ + 2 Pyruvate -> (S)-2-Acetolactate + CO2  (cytosol)
   Genes: WP_089610166.1 or (WP_089608711.1 and WP_089609137.1) or (WP_089609137.1 and WP_089609138.1) or (WP_089609137.1 and WP_089609845.1)

12. Ketol-acid reductoisomerase (2,3-dihydroxy-3-methylbutanoate), EC 1.1.1.86
   (R)-2,3-Dihydroxy-3-methylbutanoate + NADP+ <-> (S)-2-Acetolactate + H+ + NADPH  (cytosol)
   Genes: WP_089609198.1

13. Acyl CoA dehydrogenase  isobutyryl CoA, EC 1.3.99.2
   O2 + 2 Isobutyryl-CoA -> 2 H2O + 2 2-Methylprop-2-enoyl-CoA  (cytosol)
   Genes: WP_089610456.1

14. Dihydroxy-acid dehydratase (2,3-dihydroxy-3-methylbutanoate), EC 4.2.1.9
   (R)-2,3-Dihydroxy-3-methylbutanoate -> 3-Methyl-2-oxobutanoate + H2O  (cytosol)
   Genes: WP_089609844.1

15. 3-isopropylmalate dehydrogenase, EC 1.1.1.85
   3-Carboxy-2-hydroxy-4-methylpentanoate + NAD+ -> 3-Carboxy-4-methyl-2-oxopentanoate + H+ + NADH  (cytosol)
   Genes: WP_089609850.1

16. 2-Oxo-4-methyl-3-carboxypentanoate decarboxylation, EC 1.1.1.85
   3-Carboxy-4-methyl-2-oxopentanoate + H+ -> 4-Methyl-2-oxopentanoate + CO2  (cytosol)
   Genes: none (spontaneous)

17. 3-isopropylmalate dehydratase, EC 4.2.1.33
   3-Carboxy-2-hydroxy-4-methylpentanoate <-> 2-Isopropylmaleate + H2O  (cytosol)
   Genes: WP_089609848.1 and WP_089609849.1

Genes: WP_089608711.1, WP_089609137.1, WP_089609138.1, WP_089609845.1, WP_089610166.1, WP_089610456.1, WP_089609844.1, WP_089611601.1, WP_089609850.1, WP_089609848.1, WP_089609849.1, WP_089609847.1, WP_089609851.1, WP_089609198.1

Subsystem: Valine, leucine, and isoleucine metabolism